AGORA2 Salmonella enterica subsp enterica serovar Agona str 40 E 08: Vitamin B12 metabolism
Organism: Salmonella enterica subsp enterica serovar Agona str 40 E 08
36 reactions and 30 genes.

reaction | equation | compartment | EC | gene rule | PMID
CBIAT: Cobinamide adenyltransferase | ATP + Cobinamide + proton <=> Adenosyl cobinamide + triphosphate(5-) | cytosol | 2.5.1.17 | SA40A_RS18025 | -
ADOCBIK: Adenosyl cobinamide kinase | Adenosyl cobinamide + ATP => Adenosyl cobinamide phosphate + ADP + proton | cytosol | 2.7.1.156 | SA40A_RS22390 or (SA40A_RS12060 or WP_000951827.1) | -
ACBIPGT: Adenosyl cobinamide phosphate guanyltransferase | Adenosyl cobinamide phosphate + GTP + proton => Adenosine-GDP-cobinamide + Diphosphate | cytosol | 2.7.1.156 | 1265622.3.3414_35.peg | -
ADOCBLS: Adenosylcobalamin 5-phosphate synthase | Adenosine-GDP-cobinamide + N1-(alpha-D-ribosyl)-5,6-dimethylbenzimidazole => Adenosylcobalamin + GMP + proton | cytosol | 3.1.3.73 | 1265622.3.3413_37.peg | -
ADOCBIK2: Adenosyl cobinamide kinase (GTP) | Adenosyl cobinamide + GTP => Adenosyl cobinamide phosphate + GDP + proton | cytosol | 2.7.1.156 | SA40A_RS22390 or (SA40A_RS12060 or WP_000951827.1) | -
CBL2D: NADH cobIIalamin oxidoreductase | 2 Cob(I)alamin + proton + Nicotinamide adenine dinucleotide <=> 2 Cob(II)alamin + Nicotinamide adenine dinucleotide - reduced | cytosol | 1.16.1.4 | SA40A_RS22565 | -
CPC3MT: precorrin-3B C17-methyltransferase | S-Adenosyl-L-methionine + cobalt-precorrin 3 => S-Adenosyl-L-homocysteine + cobalt-precorrin 4 | cytosol | 2.1.1.131 | 1265622.3.3423_9.peg or 1265622.3.3424_9.peg | -
P1CM: S adenosyl L methionine precorrin 1 C methyltransferase | S-Adenosyl-L-methionine + Precorrin 1 <=> S-Adenosyl-L-homocysteine + dihydrosirohydrochlorin | cytosol | - | SA40A_RS24660 | -
UPP3MT3: S adenosyl L methionine uroporphyrinogen III C methyltransferase | S-Adenosyl-L-methionine + Uroporphyrinogen III <=> S-Adenosyl-L-homocysteine + proton + Precorrin 1 | cytosol | - | SA40A_RS24660 | -
PC20M: precorrin-2 C20-methyltransferase | S-Adenosyl-L-methionine + dihydrosirohydrochlorin => S-Adenosyl-L-homocysteine + proton + Precorrin 3 A | cytosol | 2.1.1.130 | 1265622.3.3420.peg | -
SHCHD2: sirohydrochlorin dehydrogenase (NAD) | dihydrosirohydrochlorin + Nicotinamide adenine dinucleotide => proton + Nicotinamide adenine dinucleotide - reduced + sirohydrochlorin | cytosol | 1.3.1.76, 2.1.1.107 | 1265622.3.3928_1.peg or 1265622.3.3928_1.peg | -
SHCHCC2: sirohydrochlorin cobaltochelatase, irreversible | Co2+ + sirohydrochlorin => cobalt-precorrin 2 + proton | cytosol | 4.99.1.3 | 1265622.3.3421_3.peg | -
SHCHF: sirohydrochlorin ferrochelatase | Fe2+ + sirohydrochlorin => 3 proton + Siroheme | cytosol | 2.1.1.107, 1.3.1.76, 4.99.1.4 | SA40A_RS22425 or SA40A_RS24660 | -
CPC4MT: precorrin-4 C11-methyltransferase | S-Adenosyl-L-methionine + cobalt-precorrin 4 => S-Adenosyl-L-homocysteine + cobalt-precorrin 5 + proton | cytosol | 2.1.1.133 | - | -
CPC5MT: precorrin-5 C1-methyltransferase | S-Adenosyl-L-methionine + cobalt-precorrin 5 + Water => Acetaldehyde + S-Adenosyl-L-homocysteine + cobalt-precorrin 6 + proton | cytosol | 2.1.1.- | - | -
CPC6R: precorrin-6A reductase | cobalt-precorrin 6 + proton + Nicotinamide adenine dinucleotide phosphate - reduced => cobalt-dihydro-precorrin 6 + Nicotinamide adenine dinucleotide phosphate | cytosol | 1.3.1.54 | 1265622.3.3422_15.peg | -
CPC6MT: precorrin-6Y C5,15-methyltransferase (decarboxylating) | 2 S-Adenosyl-L-methionine + cobalt-dihydro-precorrin 6 => 2 S-Adenosyl-L-homocysteine + Carbon dioxide + cobalt-precorrin 8 + proton | cytosol | 2.1.1.132 | 1265622.3.3427.peg | -
CPC8MM: precorrin-8X methylmutase | cobalt-precorrin 8 <=> Cobyrinate | cytosol | 5.4.1.2 | 1265622.3.3429_24.peg | -
CYRDAS: Cob(II)yrinate a,c-diamide synthase (glutamine-hydrolysing) | 2 ATP + Cobyrinate + 2 L-glutamine + Water => 2 ADP + Cob(II)yrinate a,c diamide + 2 L-glutamate + proton + Diphosphate | cytosol | 6.3.1.- | 1265622.3.3431_27.peg | -
CYRDAR: cob(II)yrinic acid a,c-diamide reductase | 2 Cob(II)yrinate a,c diamide + Nicotinamide adenine dinucleotide - reduced => 2 Cob(I)yrinate a,c diamide + proton + Nicotinamide adenine dinucleotide | cytosol | 1.16.8.1 | - | -
CYRDAAT: cob(I)yrinic acid a,c-diamide adenosyltransferase | ATP + Cob(I)yrinate a,c diamide + proton => Adenosyl cobyrinate diamide + triphosphate(5-) | cytosol | 2.5.1.17 | 1265622.3.2442_31.peg or 1265622.3.3446_31.peg | -
ADCYRS: adenosylcobyric acid synthase (glutamine-hydrolysing) | Adenosyl cobyrinate diamide + 4 ATP + 4 L-glutamine + 4 Water => adenosyl-cobyric acid + 4 ADP + 4 L-glutamate + 4 proton + 4 hydrogenphosphate | cytosol | 6.3.5.10 | 1265622.3.3415.peg | -
ADCPS1: adenosylcobinamide-phosphate synthase | adenosyl-cobyric acid + 1-Aminopropan-2-ol + ATP => Adenosyl cobinamide + ADP + proton + hydrogenphosphate | cytosol | 6.3.1.10 | 1265622.3.1483.peg | -
ADCPS2: adenosylcobinamide-phosphate synthase | adenosyl-cobyric acid + D-1-Aminopropan-2-ol O-phosphate + ATP => Adenosyl cobinamide phosphate + ADP + proton + hydrogenphosphate | cytosol | 6.3.1.10 | 1265622.3.3430.peg | -
CPC5MT2: Precorrin-5 C1-methyltransferase, step 2 | S-Adenosyl-L-methionine + Cobalt-precorrin-5b => S-Adenosyl-L-homocysteine + cobalt-precorrin 6 | cytosol | - | 1265622.3.3428_13.peg | -
CPPPGO2: Oxygen Independent coproporphyrinogen-III oxidase | 2 S-Adenosyl-L-methionine + Coproporphyrinogen III => 2 Carbon dioxide + 2 5-Deoxyadenosine + 2 L-methionine + Protoporphyrinogen IX | cytosol | 1.3.99.22 | SA40A_RS24725 | -
PPPGO3: protoporphyrinogen oxidase (anaerobic) | 3 Fumarate + Protoporphyrinogen IX => Protoporphyrin + 3 Succinate | cytosol | 1.3.3.4 | SA40A_RS25535 | -
LTHRK: L threonine kinase | ATP + L-threonine => ADP + proton + L-Threonine O-3-phosphate | cytosol | 2.7.1.177 | - | -
THRPD: threonine-phosphate decarboxylase | proton + L-Threonine O-3-phosphate => D-1-Aminopropan-2-ol O-phosphate + Carbon dioxide | cytosol | 4.1.1.81 | 1265622.3.1047.peg | -
PC17M: precorrin-3B C17-methyltransferase | S-Adenosyl-L-methionine + Precorrin 3B => S-Adenosyl-L-homocysteine + 3 proton + Precorrin 4 | cytosol | 2.1.1.131 | 1265622.3.3423_9.peg or 1265622.3.3424_9.peg | -
PC11M: precorrin-4 C11-methyltransferase | S-Adenosyl-L-methionine + Precorrin 4 => S-Adenosyl-L-homocysteine + proton + Precorrin 5 | cytosol | 2.1.1.133 | 1265622.3.3425.peg | -
PC6AR: precorrin-6A reductase | proton + Nicotinamide adenine dinucleotide phosphate - reduced + Precorrin 6A => Nicotinamide adenine dinucleotide phosphate + Precorrin 6B | cytosol | 1.3.1.54 | 1265622.3.3422_15.peg | -
PC6YM: precorrin-6Y C5,15-methyltransferase (decarboxylating) | 2 S-Adenosyl-L-methionine + Precorrin 6B => 2 S-Adenosyl-L-homocysteine + Carbon dioxide + 2 proton + Precorrin 8 | cytosol | 2.1.1.132 | 1265622.3.3426_17.peg | -
PC8XM: precorrin-8X methylmutase | proton + Precorrin 8 => Hydrogenobyrinate | cytosol | 5.4.1.2 | 1265622.3.3429_24.peg | -
R05224: Hydrogenobyrinate  <=> Hydrogenobyrinate a,c diamide | 2 ATP + 2 L-glutamine + Water + Hydrogenobyrinate => 2 ADP + 2 L-glutamate + proton + Hydrogenobyrinate a,c diamide + Diphosphate | cytosol | 6.3.5.9, 6.3.5.11 | 1265622.3.3431_27.peg | -
RZ5PP: alpha-ribazole 5-phosphate phosphatase | N1-(5-Phospho-alpha-D-ribosyl)-5,6-dimethylbenzimidazole + Water => hydrogenphosphate + N1-(alpha-D-ribosyl)-5,6-dimethylbenzimidazole | cytosol | 3.1.3.- | SA40A_RS11795 | -

Genes: 1265622.3.3414_35.peg, 1265622.3.1483.peg, 1265622.3.3430.peg, 1265622.3.3415.peg, SA40A_RS22390, SA40A_RS12060, WP_000951827.1, 1265622.3.3413_37.peg, SA40A_RS18025, SA40A_RS22565, 1265622.3.3423_9.peg, 1265622.3.3424_9.peg, 1265622.3.3428_13.peg, 1265622.3.3427.peg, 1265622.3.3422_15.peg, 1265622.3.3429_24.peg, SA40A_RS24725, 1265622.3.2442_31.peg, 1265622.3.3446_31.peg, 1265622.3.3431_27.peg, SA40A_RS24660, 1265622.3.3425.peg, 1265622.3.3420.peg, 1265622.3.3426_17.peg, SA40A_RS25535, SA40A_RS11795, 1265622.3.3421_3.peg, 1265622.3.3928_1.peg, SA40A_RS22425, 1265622.3.1047.peg